# Metabolic pathways - Yersinia pseudotuberculosis IP 32953 (serotype I) (part 4 of 9)
KEGG pathway yps01100
Organism: Yersinia pseudotuberculosis IP 32953 (serotype I) (Prokaryotes > Bacteria > Enterobacteria > Yersinia)
Genes are placed on KEGG's reference pathway by orthology. The organism may not use every step.

## Histidine degradation, histidine => N-formiminoglutamate => glutamate (module M00045, complete in this genome)
Step 4: N-Formimino-L-glutamate <=> N-Formyl-L-glutamate. N-Formimino-L-glutamate + H2O <=> N-Formyl-L-glutamate + Ammonia (R02286, EC 3.5.3.13). Catalysed by formimidoylglutamate deiminase: YPTB1968.
Step 5: N-Formyl-L-glutamate <=> L-Glutamate. N-Formyl-L-glutamate + H2O <=> Formate + L-Glutamate (R00525, EC 3.5.1.68). Catalysed by N-formylglutamate deformylase: hutG (YPTB1965).

## NAD biosynthesis, aspartate => quinolinate => NAD (module M00115, complete in this genome)
Step 1: L-Aspartate <=> Iminoaspartate. L-Aspartate + Oxygen <=> Iminoaspartate + Hydrogen peroxide (R00481, EC 1.4.3.16). Catalysed by L-aspartate oxidase: nadB (YPTB2898).
Step 2: Iminoaspartate <=> Quinolinate. Quinolinate + 2 H2O + Orthophosphate <=> Iminoaspartate + Glycerone phosphate (R04292, EC 2.5.1.72). Catalysed by quinolinate synthase: nadA (YPTB1162).
Step 3: Quinolinate <=> Nicotinate D-ribonucleotide. Nicotinate D-ribonucleotide + Diphosphate + CO2 <=> Quinolinate + 5-Phospho-alpha-D-ribose 1-diphosphate (R03348, EC 2.4.2.19). Catalysed by nicotinate-nucleotide pyrophosphorylase (carboxylating): nadC (YPTB0708).
Step 4: Nicotinate D-ribonucleotide <=> Deamino-NAD+. ATP + Nicotinate D-ribonucleotide <=> Diphosphate + Deamino-NAD+ (R03005, EC 2.7.7.1, 2.7.7.18). Catalysed by nicotinate-nucleotide adenylyltransferase: nadD (YPTB1100); HTH-type transcriptional regulator, transcriptional repressor of NAD biosynthesis genes: nadR (YPTB0588).
Step 5: Deamino-NAD+ <=> NAD+. ATP + Deamino-NAD+ + L-Glutamine + H2O <=> AMP + Diphosphate + NAD+ + L-Glutamate (R00257, EC 6.3.5.1). Catalysed by NAD+ synthase (glutamine-hydrolysing): nadE (YPTB2873).

## Pantothenate biosynthesis, valine/L-aspartate => pantothenate (module M00119, complete in this genome)
Step 1: L-Valine <=> 3-Methyl-2-oxobutanoic acid. Reaction R01214 (ilvE), as in step 5 of module M00019.
Step 2: 3-Methyl-2-oxobutanoic acid <=> 2-Dehydropantoate. 5,10-Methylenetetrahydrofolate + 3-Methyl-2-oxobutanoic acid + H2O <=> Tetrahydrofolate + 2-Dehydropantoate (R01226, EC 2.1.2.11). Catalysed by 3-methyl-2-oxobutanoate hydroxymethyltransferase: panB (YPTB0730).
Step 3: 2-Dehydropantoate <=> (R)-Pantoate. (R)-Pantoate + NADP+ <=> 2-Dehydropantoate + NADPH + H+ (R02472, EC 1.1.1.169). Catalysed by 2-dehydropantoate 2-reductase: panE (YPTB0945).
Step 4: New starting compound: L-Aspartate <=> beta-Alanine. L-Aspartate <=> beta-Alanine + CO2 (R00489, EC 4.1.1.11). Catalysed by aspartate 1-decarboxylase: panD (YPTB0728).
Step 5: (R)-Pantoate + beta-Alanine <=> Pantothenate. ATP + (R)-Pantoate + beta-Alanine <=> AMP + Diphosphate + Pantothenate (R02473, EC 6.3.2.1). Catalysed by pantoate--beta-alanine ligase: panC (YPTB0729).

## Coenzyme A biosynthesis, pantothenate => CoA (module M00120, complete in this genome)
Step 1: Pantothenate <=> D-4'-Phosphopantothenate. ATP + Pantothenate <=> ADP + D-4'-Phosphopantothenate (R03018, EC 2.7.1.33). Catalysed by type I pantothenate kinase: coaA (YPTB0274).
Step 2: D-4'-Phosphopantothenate <=> (R)-4'-Phosphopantothenoyl-L-cysteine. CTP + D-4'-Phosphopantothenate + L-Cysteine <=> CMP + Diphosphate + (R)-4'-Phosphopantothenoyl-L-cysteine (R04231, EC 6.3.2.5). Catalysed by phosphopantothenoylcysteine decarboxylase / phosphopantothenate---cysteine ligase: dfp (YPTB0045).
Step 3: (R)-4'-Phosphopantothenoyl-L-cysteine <=> Pantetheine 4'-phosphate. (R)-4'-Phosphopantothenoyl-L-cysteine <=> Pantetheine 4'-phosphate + CO2 (R03269, EC 4.1.1.36). Catalysed by phosphopantothenoylcysteine decarboxylase / phosphopantothenate---cysteine ligase: dfp.
Step 4: Pantetheine 4'-phosphate <=> Dephospho-CoA. ATP + Pantetheine 4'-phosphate <=> Diphosphate + Dephospho-CoA (R03035, EC 2.7.7.3). Catalysed by pantetheine-phosphate adenylyltransferase: coaA (YPTB0050).
Step 5: Dephospho-CoA <=> CoA. ATP + Dephospho-CoA <=> ADP + CoA (R00130, EC 2.7.1.24). Catalysed by dephospho-CoA kinase: coaE (YPTB0702).

## Biotin biosynthesis, pimeloyl-ACP/CoA => biotin (module M00123, complete in this genome)
Step 1: Pimeloyl-[acyl-carrier protein] <=> 8-Amino-7-oxononanoate. Pimeloyl-[acyl-carrier protein] + L-Alanine <=> 8-Amino-7-oxononanoate + Acyl-carrier protein + CO2 (R10124, EC 2.3.1.47). Catalysed by 8-amino-7-oxononanoate synthase: bioF (YPTB1183).
Step 2: New starting compound: Pimeloyl-CoA <=> 8-Amino-7-oxononanoate. Pimeloyl-CoA + L-Alanine <=> 8-Amino-7-oxononanoate + CoA + CO2 (R03210, EC 2.3.1.47). Catalysed by 8-amino-7-oxononanoate synthase: bioF.
Step 3: 8-Amino-7-oxononanoate <=> 7,8-Diaminononanoate. S-Adenosyl-L-methionine + 8-Amino-7-oxononanoate <=> S-Adenosyl-4-methylthio-2-oxobutanoate + 7,8-Diaminononanoate (R03231, EC 2.6.1.62). Catalysed by adenosylmethionine---8-amino-7-oxononanoate aminotransferase: bioA (YPTB1181).
Step 4: 7,8-Diaminononanoate <=> Dethiobiotin. ATP + 7,8-Diaminononanoate + CO2 <=> ADP + Orthophosphate + Dethiobiotin (R03182, EC 6.3.3.3). Catalysed by dethiobiotin synthetase: bioD (YPTB1185), bioD (YPTB2191).
Step 5: Dethiobiotin <=> Biotin. Dethiobiotin + Sulfur donor + 2 S-Adenosyl-L-methionine + 2 e- + 2 H+ <=> Biotin + 2 L-Methionine + 2 5'-Deoxyadenosine (R01078, EC 2.8.1.6). Catalysed by biotin synthase: bioB (YPTB1182).

## Homoprotocatechuate degradation, homoprotocatechuate => 2-oxohept-3-enedioate (module M00533, complete in this genome)
Step 1: 3,4-Dihydroxyphenylacetate <=> 2-Hydroxy-5-carboxymethylmuconate semialdehyde. 3,4-Dihydroxyphenylacetate + Oxygen <=> 2-Hydroxy-5-carboxymethylmuconate semialdehyde (R03303, EC 1.13.11.15). Catalysed by 3,4-dihydroxyphenylacetate 2,3-dioxygenase: hpaD (YPTB1640).
Step 2: 2-Hydroxy-5-carboxymethylmuconate semialdehyde <=> 5-Carboxymethyl-2-hydroxymuconate. 2-Hydroxy-5-carboxymethylmuconate semialdehyde + NAD+ + H2O <=> 5-Carboxymethyl-2-hydroxymuconate + NADH + H+ (R04418, EC 1.2.1.60). Catalysed by 5-carboxymethyl-2-hydroxymuconic-semialdehyde dehydrogenase: hpaE (YPTB1639).
Step 3: 5-Carboxymethyl-2-hydroxymuconate <=> 5-Carboxy-2-oxohept-3-enedioate (R04379, EC 5.3.3.10). Catalysed by 5-carboxymethyl-2-hydroxymuconate isomerase: hpaF (YPTB1641).
Step 4: 5-Carboxy-2-oxohept-3-enedioate <=> 2-Hydroxyhepta-2,4-dienedioate. 5-Carboxy-2-oxohept-3-enedioate <=> 2-Hydroxyhepta-2,4-dienedioate + CO2 (R04380, EC 4.1.1.68). Catalysed by 5-oxopent-3-ene-1,2,5-tricarboxylate decarboxylase / 2-hydroxyhepta-2,4-diene-1,7-dioate isomerase: hpaG (YPTB1637), YPTB1638.
Step 5: 2-Hydroxyhepta-2,4-dienedioate <=> 2-Oxohept-3-enedioate. 2-Oxohept-3-enedioate <=> 2-Hydroxyhepta-2,4-dienedioate (R04134, EC 5.3.3.-). Catalysed by 5-oxopent-3-ene-1,2,5-tricarboxylate decarboxylase / 2-hydroxyhepta-2,4-diene-1,7-dioate isomerase: hpaG, YPTB1638.

## Galacturonate degradation, bacteria, galacturonate => pyruvate + glyceraldehyde-3P (module M00631, complete in this genome)
Step 1: D-Galacturonate <=> D-Tagaturonate (R01983, EC 5.3.1.12). Catalysed by glucuronate isomerase: uxaC.
Step 2: D-Tagaturonate <=> D-Altronate. D-Altronate + NAD+ <=> D-Tagaturonate + NADH + H+ (R02555, EC 1.1.1.58). Catalysed by tagaturonate reductase: uxaB (YPTB3477).
Step 3: D-Altronate <=> 2-Dehydro-3-deoxy-D-gluconate. D-Altronate <=> 2-Dehydro-3-deoxy-D-gluconate + H2O (R01540, EC 4.2.1.7). Catalysed by altronate hydrolase: uxaA (YPTB3476).
Step 4: 2-Dehydro-3-deoxy-D-gluconate <=> 2-Dehydro-3-deoxy-6-phospho-D-gluconate. Reaction R01541 (kdgK), as in step 4 of module M00061.
Step 5: 2-Dehydro-3-deoxy-6-phospho-D-gluconate <=> Pyruvate + D-Glyceraldehyde 3-phosphate. Reaction R05605 (eda), as in step 5 of module M00061.

## Arginine succinyltransferase pathway, arginine => glutamate (module M00879, complete in this genome)
Step 1: L-Arginine <=> N2-Succinyl-L-arginine. Succinyl-CoA + L-Arginine <=> CoA + N2-Succinyl-L-arginine (R00832, EC 2.3.1.109). Catalysed by arginine N-succinyltransferase: astA (YPTB1960).
Step 2: N2-Succinyl-L-arginine <=> N2-Succinyl-L-ornithine. N2-Succinyl-L-arginine + 2 H2O <=> N2-Succinyl-L-ornithine + CO2 + 2 Ammonia (R04189, EC 3.5.3.23). Catalysed by succinylarginine dihydrolase: astB (YPTB1962).
Step 3: N2-Succinyl-L-ornithine <=> N-Succinyl-L-glutamate 5-semialdehyde. N2-Succinyl-L-ornithine + 2-Oxoglutarate <=> N-Succinyl-L-glutamate 5-semialdehyde + L-Glutamate (R04217, EC 2.6.1.81). Catalysed by succinylornithine aminotransferase: astC (YPTB1959).
Step 4: N-Succinyl-L-glutamate 5-semialdehyde <=> N-Succinyl-L-glutamate. N-Succinyl-L-glutamate 5-semialdehyde + NAD+ + H2O <=> N-Succinyl-L-glutamate + NADH + H+ (R05049, EC 1.2.1.71). Catalysed by succinylglutamic semialdehyde dehydrogenase: astD (YPTB1961).
Step 5: N-Succinyl-L-glutamate <=> L-Glutamate. N-Succinyl-L-glutamate + H2O <=> L-Glutamate + Succinate (R00411, EC 3.5.1.96). Catalysed by succinylglutamate desuccinylase: astE (YPTB1963).

## Molybdenum cofactor biosynthesis, GTP => molybdenum cofactor (module M00880, complete in this genome)
Step 1: GTP <=> (8S)-3',8-Cyclo-7,8-dihydroguanosine 5'-triphosphate. GTP + S-Adenosyl-L-methionine + Reduced acceptor <=> (8S)-3',8-Cyclo-7,8-dihydroguanosine 5'-triphosphate + 5'-Deoxyadenosine + L-Methionine + Acceptor (R09394, EC 4.1.99.22). Catalysed by GTP 3',8-cyclase: moaA (YPTB1190).
Step 2: (8S)-3',8-Cyclo-7,8-dihydroguanosine 5'-triphosphate <=> Precursor Z. (8S)-3',8-Cyclo-7,8-dihydroguanosine 5'-triphosphate + H2O <=> Precursor Z + Diphosphate (R11372, EC 4.6.1.17). Catalysed by cyclic pyranopterin monophosphate synthase: moaC (YPTB1191).
Step 3: Precursor Z <=> Molybdopterin. Precursor Z + 2 Thiocarboxy-[sulfur-carrier protein] <=> Molybdopterin + 2 Sulfur-carrier protein (R09395, EC 2.8.1.12). Catalysed by molybdopterin synthase catalytic subunit: moaE (YPTB1193).
Step 4: Molybdopterin <=> Adenylated molybdopterin. ATP + Molybdopterin <=> Diphosphate + Adenylated molybdopterin (R09726, EC 2.7.7.75). Catalysed by molybdopterin adenylyltransferase: mog (YPTB0607).
Step 5: Adenylated molybdopterin <=> Molybdoenzyme molybdenum cofactor. Adenylated molybdopterin + Molybdate <=> Molybdoenzyme molybdenum cofactor + AMP + H2O (R09735, EC 2.10.1.1). Catalysed by molybdopterin molybdotransferase: cspD (YPTB1511).

## Adenine ribonucleotide biosynthesis, IMP => ADP,ATP (module M00049, complete in this genome)
Step 1: IMP <=> N6-(1,2-Dicarboxyethyl)-AMP. GTP + IMP + L-Aspartate <=> GDP + Orthophosphate + N6-(1,2-Dicarboxyethyl)-AMP (R01135, EC 6.3.4.4). Catalysed by adenylosuccinate synthase: purA (YPTB0430).
Step 2: N6-(1,2-Dicarboxyethyl)-AMP <=> AMP. N6-(1,2-Dicarboxyethyl)-AMP <=> Fumarate + AMP (R01083, EC 4.3.2.2). Catalysed by adenylosuccinate lyase: purB.
Step 3: AMP <=> ADP. ATP + AMP <=> 2 ADP (R00127, EC 2.7.4.3). Catalysed by adenylate kinase: adk (YPTB0996).
Step 4: ADP <=> ATP. ATP + NDP <=> ADP + Nucleoside triphosphate (R00331, EC 2.7.4.6). Catalysed by nucleoside-diphosphate kinase: ndk.

## CMP-KDO biosynthesis, ribulose-5P => CMP-KDO (module M00063, complete in this genome)
Step 1: D-Ribulose 5-phosphate <=> D-Arabinose 5-phosphate. D-Arabinose 5-phosphate <=> D-Ribulose 5-phosphate (R01530, EC 5.3.1.13). Catalysed by arabinose-5-phosphate isomerase: YPTB3521.
Step 2: D-Arabinose 5-phosphate <=> 3-Deoxy-D-manno-octulosonate 8-phosphate. 3-Deoxy-D-manno-octulosonate 8-phosphate + Orthophosphate <=> Phosphoenolpyruvate + D-Arabinose 5-phosphate + H2O (R03254, EC 2.5.1.55). Catalysed by 2-dehydro-3-deoxyphosphooctonate aldolase (KDO 8-P synthase): kdsA (YPTB2009).
Step 3: 3-Deoxy-D-manno-octulosonate 8-phosphate <=> 3-Deoxy-D-manno-octulosonate. 3-Deoxy-D-manno-octulosonate 8-phosphate + H2O <=> 3-Deoxy-D-manno-octulosonate + Orthophosphate (R03350, EC 3.1.3.45). Catalysed by 3-deoxy-D-manno-octulosonate 8-phosphate phosphatase (KDO 8-P phosphatase): YPTB3522.
Step 4: 3-Deoxy-D-manno-octulosonate <=> CMP-3-deoxy-D-manno-octulosonate. CTP + 3-Deoxy-D-manno-octulosonate <=> Diphosphate + CMP-3-deoxy-D-manno-octulosonate (R03351, EC 2.7.7.38). Catalysed by 3-deoxy-manno-octulosonate cytidylyltransferase (CMP-KDO synthetase): kdsB (YPTB1425).

## Assimilatory sulfate reduction, sulfate => H2S (module M00176, complete in this genome)
Step 1: Sulfate <=> Adenylyl sulfate. ATP + Sulfate <=> Diphosphate + Adenylyl sulfate (R00529, EC 2.7.7.4). Catalysed by sulfate adenylyltransferase subunit 1: cysN (YPTB0766); sulfate adenylyltransferase subunit 2: cysD (YPTB0765).
Step 2: Adenylyl sulfate <=> 3'-Phosphoadenylyl sulfate. ATP + Adenylyl sulfate <=> ADP + 3'-Phosphoadenylyl sulfate (R00509, EC 2.7.1.25). Catalysed by adenylylsulfate kinase: cysC (YPTB0767).
Step 3: 3'-Phosphoadenylyl sulfate <=> Sulfite. Thioredoxin + 3'-Phosphoadenylyl sulfate <=> Thioredoxin disulfide + Sulfite + Adenosine 3',5'-bisphosphate (R02021, EC 1.8.4.8). Catalysed by phosphoadenosine phosphosulfate reductase: cysH (YPTB0761).
Step 4: Sulfite <=> Hydrogen sulfide. Hydrogen sulfide + 3 NADP+ + 3 H2O <=> Sulfite + 3 NADPH + 3 H+ (R00858, EC 1.8.1.2). Catalysed by sulfite reductase (NADPH) flavoprotein alpha-component: cysJ (YPTB0759); sulfite reductase (NADPH) hemoprotein beta-component: cysI (YPTB0760).

## Glycine cleavage system (module M00621, complete in this genome)
Step 1: Glycine + Lipoylprotein <=> [Protein]-S8-aminomethyldihydrolipoyllysine + CO2 (R03425, EC 1.4.4.2). Catalysed by glycine cleavage system P protein (glycine dehydrogenase): gcvP (YPTB3180).
Step 2: [Protein]-S8-aminomethyldihydrolipoyllysine + Tetrahydrofolate <=> Dihydrolipoylprotein + 5,10-Methylenetetrahydrofolate + Ammonia (R04125, EC 2.1.2.10). Catalysed by glycine cleavage system T protein (aminomethyltransferase): gcvT (YPTB3182).
Step 3: Dihydrolipoylprotein <=> Lipoylprotein. Dihydrolipoylprotein + NAD+ <=> Lipoylprotein + NADH + H+ (R03815, EC 1.8.1.4). Catalysed by dihydrolipoyl dehydrogenase: YPTB0118, lpdA.
Step 4: From the substrate of step 2: Glycine + Tetrahydrofolate <=> Ammonia + 5,10-Methylenetetrahydrofolate. Glycine + Tetrahydrofolate + NAD+ <=> 5,10-Methylenetetrahydrofolate + Ammonia + CO2 + NADH + H+ (R01221, EC 1.4.1.27). Catalysed by glycine cleavage system P protein (glycine dehydrogenase): gcvP; dihydrolipoyl dehydrogenase: YPTB0118, lpdA; glycine cleavage system T protein (aminomethyltransferase): gcvT; glycine cleavage system H protein: gcsH (YPTB3181).

## Galactose degradation, Leloir pathway, galactose => alpha-D-glucose-1P (module M00632, complete in this genome)
Step 1: D-Galactose <=> alpha-D-Galactose (R10619, EC 5.1.3.3). Catalysed by aldose 1-epimerase: galM (YPTB1168).
Step 2: alpha-D-Galactose <=> alpha-D-Galactose 1-phosphate. ATP + alpha-D-Galactose <=> ADP + alpha-D-Galactose 1-phosphate (R01092, EC 2.7.1.6). Catalysed by galactokinase: galK (YPTB1169).
Step 3: alpha-D-Galactose 1-phosphate + UDP-glucose <=> UDP-alpha-D-galactose + D-Glucose 1-phosphate. UDP-glucose + alpha-D-Galactose 1-phosphate <=> D-Glucose 1-phosphate + UDP-alpha-D-galactose (R00955, EC 2.7.7.12). Catalysed by UDPglucose--hexose-1-phosphate uridylyltransferase: galT (YPTB1170).
Step 4: UDP-alpha-D-galactose <=> UDP-glucose. UDP-glucose <=> UDP-alpha-D-galactose (R00291, EC 5.1.3.2). Catalysed by UDP-glucose 4-epimerase: galE (YPTB1171).

## Leucine biosynthesis, 2-oxoisovalerate => 2-oxoisocaproate (module M00432, complete in this genome)
Step 1: 3-Methyl-2-oxobutanoic acid + Acetyl-CoA <=> alpha-Isopropylmalate. alpha-Isopropylmalate + CoA <=> Acetyl-CoA + 3-Methyl-2-oxobutanoic acid + H2O (R01213, EC 2.3.3.13). Catalysed by 2-isopropylmalate synthase: leuA (YPTB0672).
Step 2: alpha-Isopropylmalate => (2R,3S)-3-Isopropylmalate. alpha-Isopropylmalate <=> 2-Isopropylmaleate + H2O (R03968, EC 4.2.1.33). Catalysed by 3-isopropylmalate/(R)-2-methylmalate dehydratase large subunit: leuC (YPTB0670); 3-isopropylmalate/(R)-2-methylmalate dehydratase small subunit: leuD (YPTB0669). Then: (2R,3S)-3-Isopropylmalate <=> 2-Isopropylmaleate + H2O (R04001, EC 4.2.1.33). Catalysed by 3-isopropylmalate/(R)-2-methylmalate dehydratase large subunit: leuC; 3-isopropylmalate/(R)-2-methylmalate dehydratase small subunit: leuD.
Step 3: (2R,3S)-3-Isopropylmalate <=> 4-Methyl-2-oxopentanoate. (2R,3S)-3-Isopropylmalate + NAD+ <=> (2S)-2-Isopropyl-3-oxosuccinate + NADH + H+ (R04426, EC 1.1.1.85). Catalysed by 3-isopropylmalate dehydrogenase: leuB (YPTB0671). Then: 4-Methyl-2-oxopentanoate + CO2 <=> (2S)-2-Isopropyl-3-oxosuccinate (R01652). Non-enzymatic.

## Fatty acid biosynthesis, initiation (module M00082, complete in this genome)
Step 1: Acetyl-CoA <=> Malonyl-CoA. ATP + Acetyl-CoA + HCO3- <=> ADP + Orthophosphate + Malonyl-CoA (R00742, EC 6.4.1.2). Catalysed by acetyl-CoA carboxylase, biotin carboxylase subunit: accC (YPTB3572); acetyl-CoA carboxylase carboxyl transferase subunit alpha: accA (YPTB2987); acetyl-CoA carboxylase carboxyl transferase subunit beta: accD (YPTB2616); acetyl-CoA carboxylase biotin carboxyl carrier protein: accB (YPTB3571).
Step 2: Malonyl-CoA <=> Malonyl-[acyl-carrier protein]. Malonyl-CoA + Acyl-carrier protein <=> CoA + Malonyl-[acyl-carrier protein] (R01626, EC 2.3.1.39). Catalysed by [acyl-carrier-protein] S-malonyltransferase: YPTB1481, fabD (YPTB2472).
Step 3: From the substrate of step 1: Acetyl-CoA <=> Acetyl-[acyl-carrier protein]. Reaction R01624. No gene is listed for this step.
Step 4: Acetyl-[acyl-carrier protein] + Malonyl-[acyl-carrier protein] <=> Acetoacetyl-[acp]. Reaction R04355 (YPTB1473, fabB, fabF2, fabF), as in step 1 of module M00083.
- Alternative to steps 3-4: Acetyl-CoA + Malonyl-[acyl-carrier protein] <=> Acetoacetyl-[acp]. Acetyl-CoA + Malonyl-[acyl-carrier protein] <=> Acetoacetyl-[acp] + CoA + CO2 (R10707, EC 2.3.1.180). Catalysed by 3-oxoacyl-[acyl-carrier-protein] synthase III: YPTB1971, fabH (YPTB2473).

## Pyruvate oxidation, pyruvate => acetyl-CoA (module M00307, complete in this genome)
Step 1: Pyruvate + Thiamin diphosphate => 2-(alpha-Hydroxyethyl)thiamine diphosphate. Pyruvate + Thiamin diphosphate <=> 2-(alpha-Hydroxyethyl)thiamine diphosphate + CO2 (R00014, EC 1.2.4.1, 2.2.1.6). Catalysed by pyruvate dehydrogenase E1 component: aceE (YPTB0713); acetolactate synthase I/II/III large subunit: ilvG, ilvI, ilvB; acetolactate synthase I/III small subunit: ilvH, ilvN; acetolactate synthase II small subunit: ilvM.
Step 2: 2-(alpha-Hydroxyethyl)thiamine diphosphate + Enzyme N6-(lipoyl)lysine <=> [Dihydrolipoyllysine-residue acetyltransferase] S-acetyldihydrolipoyllysine + Thiamin diphosphate (R03270, EC 1.2.4.1). Catalysed by pyruvate dehydrogenase E1 component: aceE.
Step 3: [Dihydrolipoyllysine-residue acetyltransferase] S-acetyldihydrolipoyllysine => Acetyl-CoA + Enzyme N6-(dihydrolipoyl)lysine. Acetyl-CoA + Enzyme N6-(dihydrolipoyl)lysine <=> CoA + [Dihydrolipoyllysine-residue acetyltransferase] S-acetyldihydrolipoyllysine (R02569, EC 2.3.1.12). Catalysed by pyruvate dehydrogenase E2 component (dihydrolipoyllysine-residue acetyltransferase): aceF (YPTB0714).
- Alternative to steps 1-3: Pyruvate <=> Acetyl-CoA. Pyruvate + CoA + NAD+ <=> Acetyl-CoA + CO2 + NADH + H+ (R00209, EC 1.2.1.104). Catalysed by pyruvate dehydrogenase E1 component: aceE; dihydrolipoyl dehydrogenase: YPTB0118, lpdA; pyruvate dehydrogenase E2 component (dihydrolipoyllysine-residue acetyltransferase): aceF. Alternatively: 2 Reduced ferredoxin + Acetyl-CoA + CO2 + 2 H+ <=> 2 Oxidized ferredoxin + Pyruvate + CoA (R01196, EC 1.2.7.1). Catalysed by pyruvate-ferredoxin/flavodoxin oxidoreductase: nifJ (YPTB2253). Alternatively: Pyruvate + CoA + Oxidized flavodoxin <=> Acetyl-CoA + CO2 + Reduced flavodoxin (R10866, EC 1.2.8.1). Catalysed by pyruvate-ferredoxin/flavodoxin oxidoreductase: nifJ.
Step 4: Enzyme N6-(dihydrolipoyl)lysine <=> Enzyme N6-(lipoyl)lysine. Reaction R07618 (YPTB0118, lpdA), as in step 6 of module M00009.

## Glycogen biosynthesis, glucose-1P => glycogen/starch (module M00854, complete in this genome)
Step 1: D-Glucose 1-phosphate <=> UDP-glucose. UTP + D-Glucose 1-phosphate <=> Diphosphate + UDP-glucose (R00289, EC 2.7.7.9). Catalysed by UTP--glucose-1-phosphate uridylyltransferase: galU (YPTB1551), galF (YPTB1552).
Step 2: UDP-glucose <=> Amylose. Reaction R00292. No gene is listed for this step.
Step 3: From the substrate of step 1: D-Glucose 1-phosphate <=> ADP-glucose. ATP + D-Glucose 1-phosphate <=> Diphosphate + ADP-glucose (R00948, EC 2.7.7.27). Catalysed by glucose-1-phosphate adenylyltransferase: glgC (YPTB3785).
Step 4: ADP-glucose <=> Amylose. ADP-glucose + Amylose <=> ADP + Amylose (R02421, EC 2.4.1.21). Catalysed by starch synthase: glgA (YPTB3784).
Step 5: Amylose <=> Starch (R02110, EC 2.4.1.18). Catalysed by 1,4-alpha-glucan branching enzyme: glgB (YPTB3787).

## Lipoic acid biosynthesis, plants and bacteria, octanoyl-ACP => dihydrolipoyl-E2/H (module M00881, complete in this genome)
Step 1: Octanoyl-[acp] <=> [Lipoyl-carrier protein E2]-N6-octanoyl-L-lysine. Octanoyl-[acp] + Lipoyl-carrier protein E2 <=> [Lipoyl-carrier protein E2]-N6-octanoyl-L-lysine + Acyl-carrier protein (R12427, EC 2.3.1.181). Catalysed by lipoyl(octanoyl) transferase: lipB (YPTB1092).
Step 2: [Lipoyl-carrier protein E2]-N6-octanoyl-L-lysine <=> Enzyme N6-(dihydrolipoyl)lysine. [Lipoyl-carrier protein E2]-N6-octanoyl-L-lysine + [Fe-S] cluster scaffold protein carrying a [4Fe-4S]2+ cluster + 2 S-Adenosyl-L-methionine + 2 Reduced [2Fe-2S] ferredoxin + 8 H+ <=> Enzyme N6-(dihydrolipoyl)lysine + [Fe-S] cluster scaffold protein + 2 Hydrogen sulfide + 4 Fe2+ + 2 L-Methionine + 2 5'-Deoxyadenosine + 2 Oxidized [2Fe-2S] ferredoxin (R12423, EC 2.8.1.8). Catalysed by lipoyl synthase: lipA (YPTB1091).
Step 3: From the substrate of step 1: Octanoyl-[acp] <=> [Glycine cleavage system H]-N6-octanoyl-L-lysine. Octanoyl-[acp] + Glycine cleavage system H <=> [Glycine cleavage system H]-N6-octanoyl-L-lysine + Acyl-carrier protein (R12428, EC 2.3.1.181). Catalysed by lipoyl(octanoyl) transferase: lipB.
Step 4: [Glycine cleavage system H]-N6-octanoyl-L-lysine <=> Dihydrolipoylprotein. [Glycine cleavage system H]-N6-octanoyl-L-lysine + [Fe-S] cluster scaffold protein carrying a [4Fe-4S]2+ cluster + 2 S-Adenosyl-L-methionine + 2 Reduced [2Fe-2S] ferredoxin + 8 H+ <=> Dihydrolipoylprotein + [Fe-S] cluster scaffold protein + 2 Hydrogen sulfide + 4 Fe2+ + 2 L-Methionine + 2 5'-Deoxyadenosine + 2 Oxidized [2Fe-2S] ferredoxin (R12424, EC 2.8.1.8). Catalysed by lipoyl synthase: lipA.

## Aerobactin biosynthesis, lysine => aerobactin (module M00918, complete in this genome)
Step 1: L-Lysine <=> N6-Hydroxy-L-lysine. L-Lysine + Oxygen + NADPH + H+ <=> N6-Hydroxy-L-lysine + NADP+ + H2O (R00448, EC 1.14.13.59). Catalysed by lysine N6-hydroxylase: iucD (YPTB3266).
Step 2: N6-Hydroxy-L-lysine <=> N6-Acetyl-N6-hydroxy-L-lysine. Acetyl-CoA + N6-Hydroxy-L-lysine <=> CoA + N6-Acetyl-N6-hydroxy-L-lysine (R03168, EC 2.3.1.102). Catalysed by acetyl CoA:N6-hydroxylysine acetyl transferase: iucB (YPTB3264).
Step 3: N6-Acetyl-N6-hydroxy-L-lysine + Citrate <=> N2-Citryl-N6-acetyl-N6-hydroxy-L-lysine. Citrate + N6-Acetyl-N6-hydroxy-L-lysine + ATP <=> N2-Citryl-N6-acetyl-N6-hydroxy-L-lysine + AMP + Diphosphate (R10090, EC 6.3.2.38). Catalysed by N2-citryl-N6-acetyl-N6-hydroxylysine synthase: rhbC (YPTB3263).
Step 4: N2-Citryl-N6-acetyl-N6-hydroxy-L-lysine <=> Aerobactin. N2-Citryl-N6-acetyl-N6-hydroxy-L-lysine + N6-Acetyl-N6-hydroxy-L-lysine + ATP <=> Aerobactin + AMP + Diphosphate (R10091, EC 6.3.2.39). Catalysed by aerobactin synthase: iucC (YPTB3265).

## dTDP-D-Fuc4NAc biosynthesis, Glc-1P => dTDP-D-Fuc4NAc (module M01025, complete in this genome)
Step 1: D-Glucose 1-phosphate <=> dTDP-glucose. dTTP + D-Glucose 1-phosphate <=> Diphosphate + dTDP-glucose (R02328, EC 2.7.7.24). Catalysed by glucose-1-phosphate thymidylyltransferase: rffH (YPTB0173).
Step 2: dTDP-glucose <=> dTDP-4-oxo-6-deoxy-D-glucose. dTDP-glucose <=> dTDP-4-oxo-6-deoxy-D-glucose + H2O (R06513, EC 4.2.1.46). Catalysed by dTDP-glucose 4,6-dehydratase: rffG (YPTB0172).
Step 3: dTDP-4-oxo-6-deoxy-D-glucose <=> dTDP-4-amino-4,6-dideoxy-D-galactose. dTDP-4-amino-4,6-dideoxy-D-galactose + 2-Oxoglutarate <=> dTDP-4-oxo-6-deoxy-D-glucose + L-Glutamate (R04438, EC 2.6.1.59). Catalysed by dTDP-4-amino-4,6-dideoxygalactose transaminase: rffA (YPTB0175).
Step 4: dTDP-4-amino-4,6-dideoxy-D-galactose <=> dTDP-4-acetamido-4,6-dideoxy-alpha-D-galactose. Acetyl-CoA + dTDP-4-amino-4,6-dideoxy-D-galactose <=> CoA + dTDP-4-acetamido-4,6-dideoxy-alpha-D-galactose (R10142, EC 2.3.1.210). Catalysed by dTDP-4-amino-4,6-dideoxy-D-galactose acyltransferase: rffC (YPTB0174).

## Serine biosynthesis, glycerate-3P => serine (module M00020, complete in this genome)
Step 1: 3-Phospho-D-glycerate <=> 3-Phosphonooxypyruvate. 3-Phospho-D-glycerate + NAD+ <=> 3-Phosphonooxypyruvate + NADH + H+ (R01513, EC 1.1.1.95). Catalysed by D-3-phosphoglycerate dehydrogenase / 2-oxoglutarate reductase: YPTB1320, serA (YPTB3189).
Step 2: 3-Phosphonooxypyruvate <=> O-Phospho-L-serine. O-Phospho-L-serine + 2-Oxoglutarate <=> 3-Phosphonooxypyruvate + L-Glutamate (R04173, EC 2.6.1.52). Catalysed by phosphoserine aminotransferase: serC.
Step 3: O-Phospho-L-serine <=> L-Serine. O-Phospho-L-serine + H2O <=> L-Serine + Orthophosphate (R00582, EC 3.1.3.3). Catalysed by phosphoserine phosphatase: serB (YPTB0586).

## Phenylalanine biosynthesis, chorismate => phenylpyruvate => phenylalanine (module M00024, complete in this genome)
Step 1: Chorismate <=> Prephenate (R01715, EC 5.4.99.5). Catalysed by chorismate mutase: YPTB1379; chorismate mutase / prephenate dehydratase: pheA (YPTB0843); chorismate mutase / prephenate dehydrogenase: tyrA (YPTB0842).
Step 2: Prephenate <=> Phenylpyruvate. Prephenate <=> Phenylpyruvate + H2O + CO2 (R01373, EC 4.2.1.51, 4.2.1.91). Catalysed by cyclohexadienyl dehydratase: YPTB0789; chorismate mutase / prephenate dehydratase: pheA.
Step 3: Phenylpyruvate <=> L-Phenylalanine. L-Phenylalanine + 2-Oxoglutarate <=> Phenylpyruvate + L-Glutamate (R00694, EC 2.6.1.1, 2.6.1.57, 2.6.1.9). Catalysed by aspartate aminotransferase: aspC (YPTB1434); histidinol-phosphate aminotransferase: hisC; aromatic-amino-acid transaminase: tyrB.

## Tyrosine biosynthesis, chorismate => HPP => tyrosine (module M00025, complete in this genome)
Step 1: Chorismate <=> Prephenate. Reaction R01715 (YPTB1379, pheA, tyrA), as in step 1 of module M00024.
Step 2: Prephenate <=> 3-(4-Hydroxyphenyl)pyruvate. Prephenate + NAD+ <=> 3-(4-Hydroxyphenyl)pyruvate + CO2 + NADH + H+ (R01728, EC 1.3.1.12). Catalysed by chorismate mutase / prephenate dehydrogenase: tyrA.
Step 3: 3-(4-Hydroxyphenyl)pyruvate <=> L-Tyrosine. L-Tyrosine + 2-Oxoglutarate <=> 3-(4-Hydroxyphenyl)pyruvate + L-Glutamate (R00734, EC 2.6.1.1, 2.6.1.57, 2.6.1.9). Catalysed by aspartate aminotransferase: aspC; histidinol-phosphate aminotransferase: hisC; aromatic-amino-acid transaminase: tyrB.

## Proline biosynthesis, glutamate => proline (module M00015, complete in this genome)
Step 1: L-Glutamate <=> L-Glutamyl 5-phosphate. ATP + L-Glutamate <=> ADP + L-Glutamyl 5-phosphate (R00239, EC 2.7.2.11). Catalysed by glutamate 5-kinase: proB (YPTB0904).
Step 2: L-Glutamyl 5-phosphate <=> L-Glutamate 5-semialdehyde. L-Glutamate 5-semialdehyde + Orthophosphate + NADP+ <=> L-Glutamyl 5-phosphate + NADPH + H+ (R03313, EC 1.2.1.41). Catalysed by glutamate-5-semialdehyde dehydrogenase: proA (YPTB0905).
Step 3: L-Glutamate 5-semialdehyde <=> (S)-1-Pyrroline-5-carboxylate. L-Glutamate 5-semialdehyde <=> (S)-1-Pyrroline-5-carboxylate + H2O (R03314). Non-enzymatic.
Step 4: (S)-1-Pyrroline-5-carboxylate <=> L-Proline. L-Proline + NADP+ <=> (S)-1-Pyrroline-5-carboxylate + NADPH + H+ (R01251, EC 1.5.1.2). Catalysed by pyrroline-5-carboxylate reductase: proC (YPTB3214).

## Betaine biosynthesis, choline => betaine (module M00555, complete in this genome)
Step 1: Choline <=> Betaine aldehyde. Choline + Acceptor <=> Betaine aldehyde + Reduced acceptor (R01025, EC 1.1.99.1). Catalysed by choline dehydrogenase: betA (YPTB1195).
Step 2: Betaine aldehyde <=> Betaine. Betaine aldehyde + NAD+ + H2O <=> Betaine + NADH + 2 H+ (R02565, EC 1.2.1.8). Catalysed by betaine-aldehyde dehydrogenase: betB (YPTB1196). Alternatively: Betaine aldehyde + NADP+ + H2O <=> Betaine + NADPH + 2 H+ (R02566, EC 1.2.1.8). Catalysed by betaine-aldehyde dehydrogenase: betB.

## Dissimilatory nitrate reduction, nitrate => ammonia (module M00530, complete in this genome)
Step 1: Nitrate <=> Nitrite. Nitrite + Acceptor + H2O <=> Nitrate + Reduced acceptor (R00798, EC 1.7.99.-). Catalysed by nitrate reductase (cytochrome): napA (YPTB2760); nitrate reductase (cytochrome), electron transfer subunit: napB (YPTB2759). Alternatively: 2 Ferrocytochrome + Nitrate <=> 2 Ferricytochrome + Nitrite + H2O (R03071, EC 1.9.6.1). Catalysed by nitrate reductase (cytochrome): napA.
Step 2: Nitrite <=> Ammonia. Ammonia + 3 NAD+ + 2 H2O <=> Nitrite + 3 NADH + 3 H+ (R00787, EC 1.7.1.15). Catalysed by nitrite reductase (NADH) large subunit: nirB (YPTB3740); nitrite reductase (NADH) small subunit: nirD (YPTB3741).

## Phosphatidylethanolamine (PE) biosynthesis, PA => PS => PE (module M00093, complete in this genome)
Step 1: Phosphatidate <=> CDP-diacylglycerol. CTP + Phosphatidate <=> Diphosphate + CDP-diacylglycerol (R01799, EC 2.7.7.41). Catalysed by phosphatidate cytidylyltransferase: YPTB1045, cdsA (YPTB2997).
Step 2: CDP-diacylglycerol <=> Phosphatidylserine. CDP-diacylglycerol + L-Serine <=> CMP + Phosphatidylserine (R01800, EC 2.7.8.8). Catalysed by CDP-diacylglycerol---serine O-phosphatidyltransferase: pssA (YPTB0850).
Step 3: Phosphatidylserine <=> Phosphatidylethanolamine. Phosphatidylserine <=> Phosphatidylethanolamine + CO2 (R02055, EC 4.1.1.65). Catalysed by phosphatidylserine decarboxylase: psd (YPTB0416).

## Arginine biosynthesis, ornithine => arginine (module M00844, complete in this genome)
Step 1: Carbamoyl phosphate + L-Ornithine <=> L-Citrulline. Carbamoyl phosphate + L-Ornithine <=> Orthophosphate + L-Citrulline (R01398, EC 2.1.3.3). Catalysed by ornithine carbamoyltransferase: argI (YPTB0526).
Step 2: L-Citrulline + L-Aspartate <=> N-(L-Arginino)succinate. ATP + L-Citrulline + L-Aspartate <=> AMP + Diphosphate + N-(L-Arginino)succinate (R01954, EC 6.3.4.5). Catalysed by argininosuccinate synthase: argG (YPTB1579).
Step 3: N-(L-Arginino)succinate <=> L-Arginine + Fumarate. N-(L-Arginino)succinate <=> Fumarate + L-Arginine (R01086, EC 4.3.2.1). Catalysed by argininosuccinate lyase: argH (YPTB0112).

## GDP-Man biosynthesis, Fru-6P => GDP-Man (module M01000, complete in this genome)
Step 1: D-Fructose 6-phosphate <=> D-Mannose 6-phosphate. D-Mannose 6-phosphate <=> D-Fructose 6-phosphate (R00772, EC 5.3.1.8). Catalysed by mannose-6-phosphate isomerase: manA (YPTB2185).
Step 2: D-Mannose 6-phosphate <=> D-Mannose 1-phosphate (R01818, EC 5.4.2.8). Catalysed by phosphomannomutase: manB (YPTB1013), manB (YPTB2520).
Step 3: D-Mannose 1-phosphate <=> GDP-mannose. GTP + D-Mannose 1-phosphate <=> Diphosphate + GDP-mannose (R00885, EC 2.7.7.13). Catalysed by mannose-1-phosphate guanylyltransferase: manC (YPTB1011).

## Cysteine biosynthesis, serine => cysteine (module M00021, complete in this genome)
Step 1: L-Serine <=> O-Acetyl-L-serine. L-Serine + Acetyl-CoA <=> O-Acetyl-L-serine + CoA (R00586, EC 2.3.1.30). Catalysed by serine O-acetyltransferase: cysE (YPTB0066).
